Cardiolipin Biosynthesis CL(18:0/18:2(9Z,12Z)/18:2(9Z,12Z)/22:5(4Z,7Z,10Z,13Z,16Z)) (SMP0078425, PW079441)

Organism: Bos taurus
Category: Metabolite Pathway / Metabolic
Propagated by homology from SMP0028227

Steps
1. NADH + Dihydroxyacetone phosphate + Hydrogen Ion => NAD + Glycerol 3-phosphate; catalysed by Glycerol-3-phosphate dehydrogenase [NAD(+)], cytoplasmic (GPD1)
2. Stearoyl-CoA + Glycerol 3-phosphate => Coenzyme A + LPA(18:0/0:0); catalysed by Dihydroxyacetone phosphate acyltransferase (GNPAT)
3. Linoleoyl-CoA + LPA(18:0/0:0) => Coenzyme A + PA(18:0/18:2(9Z,12Z)); catalysed by 1-acyl-sn-glycerol-3-phosphate acyltransferase delta (AGPAT4)
4. Transport: PA(18:0/18:2(9Z,12Z)) [Mitochondrial Outer Membrane] => PA(18:0/18:2(9Z,12Z)) [Mitochondrial Inner Membrane]
5. Cytidine triphosphate + PA(18:0/18:2(9Z,12Z)) => CDP-DG(18:0/18:2(9Z,12Z)) + Pyrophosphate; catalysed by Phosphatidate cytidylyltransferase 2 (CDS2); EC 2.7.7.41
6. CDP-DG(18:0/18:2(9Z,12Z)) + Glycerol 3-phosphate => Cytidine monophosphate + PGP(18:0/18:2(9Z,12Z)); catalysed by CDP-diacylglycerol--glycerol-3-phosphate 3-phosphatidyltransferase, mitochondrial (PGS1); EC 2.7.8.5
7. Water + PGP(18:0/18:2(9Z,12Z)) => PG(18:0/18:2(9Z,12Z)) + Phosphate; catalysed by Protein tyrosine phosphatase, mitochondrial 1 (PTPMT1)
8. PG(18:0/18:2(9Z,12Z)) + CDP-DG(18:2(9Z,12Z)/22:5(4Z,7Z,10Z,13Z,16Z)) => Cytidine monophosphate + CL(18:0/18:2(9Z,12Z)/18:2(9Z,12Z)/22:5(4Z,7Z,10Z,13Z,16Z)); catalysed by CRLS1 protein (CRLS1)

Linked pathways
Glycolysis via Dihydroxyacetone phosphate

Proteins
Glycerol-3-phosphate dehydrogenase [NAD(+)], cytoplasmic (GPD1, Q5EA88); Phosphatidate cytidylyltransferase 2 (CDS2, A0JNC1); Dihydroxyacetone phosphate acyltransferase (GNPAT, A4IF87); CDP-diacylglycerol--glycerol-3-phosphate 3-phosphatidyltransferase, mitochondrial (PGS1, Q2KJ28); CRLS1 protein (CRLS1, A5PJS7); Protein tyrosine phosphatase, mitochondrial 1 (PTPMT1, Q2NKZ7); 1-acyl-sn-glycerol-3-phosphate acyltransferase delta (AGPAT4, Q5E9R2)

Metabolites
CDP-DG(18:0/18:2(9Z,12Z)); CDP-DG(18:2(9Z,12Z)/22:5(4Z,7Z,10Z,13Z,16Z)); CL(18:0/18:2(9Z,12Z)/18:2(9Z,12Z)/22:5(4Z,7Z,10Z,13Z,16Z)); Coenzyme A; Cytidine monophosphate; Cytidine triphosphate; Dihydroxyacetone phosphate; Glycerol 3-phosphate; Hydrogen Ion; LPA(18:0/0:0); Linoleoyl-CoA; NAD; NADH; PA(18:0/18:2(9Z,12Z)); PG(18:0/18:2(9Z,12Z)); PGP(18:0/18:2(9Z,12Z)); Phosphate; Pyrophosphate; Stearoyl-CoA; Water

Summary
Cardiolipin (CL) is an important component of the inner mitochondrial membrane where it constitutes about 20% of the total lipid composition. It is essential for the optimal function of numerous enzymes that are involved in mitochondrial energy metabolism. (Wikipedia) Cardiolipin biosynthesis occurs mainly in the mitochondria, but there also exists an alternative synthesis route for CDP-diacylglycerol that takes place in the endoplasmic reticulum. This second route may supplement this pathway. All membrane-localized enzymes are coloured dark green in the image. First, dihydroxyacetone phosphate (or glycerone phosphate) from glycolysis is used by the cytosolic enzyme glycerol-3-phosphate dehydrogenase [NAD(+)] to synthesize sn-glycerol 3-phosphate. Second, the mitochondrial outer membrane enzyme glycerol-3-phosphate acyltransferase esterifies an acyl-group to the sn-1 position of sn-glycerol 3-phosphate to form 1-acyl-sn-glycerol 3-phosphate (lysophosphatidic acid or LPA). Third, the enzyme 1-acyl-sn-glycerol-3-phosphate acyltransferase converts LPA into phosphatidic acid (PA or 1,2-diacyl-sn-glycerol 3-phosphate) by esterifying an acyl-group to the sn-2 position of the glycerol backbone. PA is then transferred to the inner mitochondrial membrane to continue cardiolipin synthesis. Fourth, magnesium-dependent phosphatidate cytidylyltransferase catalyzes the conversion of PA into CDP-diacylglycerol. Fifth, CDP-diacylglycerol--glycerol-3-phosphate 3-phosphatidyltransferase synthesizes phosphatidylglycerophosphate (PGP). Sixth, phosphatidylglycerophosphatase and protein-tyrosine phosphatase dephosphorylates PGP to form phosphatidylglycerol (PG). Last, cardiolipin synthase catalyzes the synthesis of cardiolipin by transferring a phosphatidyl group from a second CDP-diacylglycerol to PG. It requires a divalent metal cation cofactor.

References
PMID 22409430, PMID 16305752, PMID 19393038